MetaCyc:seleno-amino acid biosynthesis (plants) in Arabidopsis thaliana
Subsystem of Model Exported from COBRA Toolbox (emilpaulitz/PCM), a genome-scale metabolic model of Arabidopsis thaliana. It holds 3 reactions and 4 genes.

- [FA0705] CoA 2:0 [Acetyl coenzyme A] + Serine -> CoA + O-Acetyl-L-serine in the chloroplast. acetyl-CoA:L-serine O-acetyltransferase (EC 2.3.1.30), encoded by LOC102595199 or LOC102605877. Rhea 24560, 24561; KEGG R00586; MetaNetX MNXR188826.
- O-Acetyl-L-serine + Hydrogen selenide -> Acetate + H+, proton + L-Selenocysteine in the chloroplast. O3-Acetyl-L-serine acetate-lyase (adding hydrogen sulfide) (EC 2.5.1.47), encoded by LOC102577558. KEGG R03601; MetaNetX MNXR152862.
- H2O, water + L-Selenocystathionine -> Ammonia + Pyruvate + Selenohomocysteine in the chloroplast. selenocystathionine L-homocysteine-lyase (deaminating) (EC 4.4.1.13), encoded by CBL [At3g57050]. KEGG R04941; MetaNetX MNXR104316.

Genes: LOC102595199, LOC102605877, LOC102577558, CBL